One subsystem of GCF_902166105.1 (pascalaldo/bigg_models_data), a genome-scale metabolic model of an organism or community that the file does not name: 3 reactions and 3 genes.
The model file names no subsystems; reactions are grouped by the subsystem or pathway that their identifiers have in BiGG, VMH, KEGG or MetaCyc, so a group may be only a fragment of its pathway.

- ATP + (R)-Glycerate => 3-Phospho-D-glycerate + ADP + H+ in the cytosol. Glycerate kinase, encoded by CLOINNGCF_902166105_15135.
- ATP + Glycerol => ADP + Glycerol 3-phosphate + H+ in the cytosol. Glycerol kinase (reversible), encoded by CLOINNGCF_902166105_02165.
- H2O + NAD+ <=> AMP + NMN + 2 H+ in the cytosol. NAD diphosphatase, peroxisomal, encoded by CLOINNGCF_902166105_00165.

Genes: CLOINNGCF_902166105_15135, CLOINNGCF_902166105_02165, CLOINNGCF_902166105_00165

Subsystem: Lipid Metabolism